Folate metabolism in Corynebacterium aurimucosum ATCC 700975
Subsystem of AGORA 1.03 Corynebacterium aurimucosum ATCC 700975, a genome-scale metabolic model of Corynebacterium aurimucosum ATCC 700975. It holds 29 reactions and 19 genes.

reaction | equation | compartment | EC | gene rule | PMID
ADCS: 4-amino-4-deoxychorismate synthase | chorismate + L-glutamine → 4-amino-4-deoxychorismate + L-glutamate(1-) | cytosol | 2.6.1.85 | 548476.3.peg.2286 | -
ADCL: 4-aminobenzoate synthase | 4-amino-4-deoxychorismate → 4-Aminobenzoate + H+ + pyruvate | cytosol | 4.1.3.38 | 548476.3.peg.2286 | -
DHPS: dihydropteroate synthase | 2-Amino-4-hydroxy-6-hydroxymethyl-7,8-dihydropteridine + 4-Aminobenzoate → Dihydropteroate + H2O | cytosol | - | g.2212.peg.1067 | -
DHFS: dihydrofolate synthase | ATP + Dihydropteroate + L-glutamate(1-) → ADP + 7,8-Dihydrofolate + H+ + phosphate | cytosol | 6.3.2.12, 6.3.2.17 | 548476.3.peg.1918 | -
DHFOR2: dihydrofolate reductase | 7,8-Dihydrofolate + NADP+ ⇌ Folate + NADPH | cytosol | - | g.2212.peg.2046 | -
DHFR: Dihydrofolate Reductase | 7,8-Dihydrofolate + H+ + NADPH ⇌ NADP+ + 5,6,7,8-Tetrahydrofolate | cytosol | 1.5.1.3 | 548476.3.peg.820 | -
FPGS: Folylpolyglutamate Synthetase | ATP + 4 L-glutamate(1-) + 5,6,7,8-Tetrahydrofolate → pentaglutamyl folate (THF) + ADP + 3 H2O + H+ + phosphate | cytosol | - | 548476.3.peg.1918 | -
FPGS_tm: TetrahydrofolateL-glutamate gamma-ligase (ADP-forming) | ATP + L-glutamate(1-) + 5,6,7,8-Tetrahydrofolate → ADP + H+ + phosphate + Tetrahydrofolyl-[Glu](2) | cytosol | 6.3.2.17 | g.2212.peg.1175 and g.2212.peg.1175 | -
FTHFL: Formate-Tetrahydrofolate Ligase | ATP + Formate + 5,6,7,8-Tetrahydrofolate → 10-Formyltetrahydrofolate + ADP + phosphate | cytosol | - | g.2212.peg.289 | -
FPGS7: Folylpolyglutamate Synthetase (10Fthf) | 10-Formyltetrahydrofolate + ATP + 4 L-glutamate(1-) → 10-formyltetrahydrofolate-[Glu](5) + ADP + 3 H2O + H+ + phosphate | cytosol | - | g.2212.peg.1175 and g.2212.peg.1175 | -
MTHFC: Methenyltetrahydrofolate Cyclohydrolase | H2O + 5,10-Methenyltetrahydrofolate ⇌ 10-Formyltetrahydrofolate + H+ | cytosol | 1.5.1.15, 3.5.4.9 | g.2212.peg.289 or (g.2212.peg.2323 and g.2212.peg.2323) | -
GLUFORT: Glutamate formiminotransferase (EC 2.1.2.5) @ Glutamate formyltransferase | 5-Formiminotetrahydrofolate + L-glutamate(1-) ⇌ N-Formimidoyl-L-glutamate + H+ + 5,6,7,8-Tetrahydrofolate | cytosol | - | g.2212.peg.943 | -
GLYCL: Glycine Cleavage System | Glycine + NAD+ + 5,6,7,8-Tetrahydrofolate → CO2 + 5,10-Methylenetetrahydrofolate + NADH + Ammonium | cytosol | 1.4.4.2, 1.8.1.4, 2.1.2.10 | g.2212.peg.2166 | -
METFR: methylenetetrahydrofolate reductase NADPH2 | 5-Methyltetrahydrofolate + NADP+ ⇌ 2 H+ + 5,10-Methylenetetrahydrofolate + NADPH | cytosol | - | g.2212.peg.1773 | -
MTHFD: Methylenetetrahydrofolate Dehydrogenase (NADP) | 5,10-Methylenetetrahydrofolate + NADP+ ⇌ 5,10-Methenyltetrahydrofolate + NADPH | cytosol | 1.5.1.5 | g.2212.peg.2323 and g.2212.peg.2323 | -
FOMETR: aminomethyltransferase | 5-formyltetrahydrofolate(2-) + H+ ⇌ H2O + 5,10-Methenyltetrahydrofolate | cytosol | - | g.2212.peg.2166 | -
r0792: 5-Methyltetrahydrofolate:NAD+ Oxidoreductase / Ec:1.5.1.20 | 5-Methyltetrahydrofolate + NAD+ ⇌ 2 H+ + 5,10-Methylenetetrahydrofolate + NADH | cytosol | - | g.2212.peg.1773 | -
DHPS2: dihydropteroate synthase | 4-Aminobenzoate + 6-hydroxymethyl-dihydropterin pyrophosphate → Dihydropteroate + Diphosphate | cytosol | 2.5.1.15 | 548476.3.peg.2273 | -
FOLD3: dihydropteroate synthase | 2-Amino-4-hydroxy-6-hydroxymethyl-7,8-dihydropteridine diphosphate + 4-Aminobenzoate → Dihydropteroate + Diphosphate | cytosol | 2.5.1.15 | g.2212.peg.1067 | -
AKP1: alkaline phosphatase (Dihydroneopterin) | 7,8-dihydroneopterin 3-triphosphate(4-) + 3 H2O → Dihydroneopterin + 2 H+ + 3 phosphate | cytosol | 3.1.3.1 | g.2212.peg.770 | -
DHNPA: dihydroneopterin aldolase | Dihydroneopterin → 2-Amino-4-hydroxy-6-hydroxymethyl-7,8-dihydropteridine + glycolaldehyde | cytosol | - | g.2212.peg.1402 | -
HPPK: 2-amino-4-hydroxy-6-hydroxymethyldihydropteridine diphosphokinase | 2-Amino-4-hydroxy-6-hydroxymethyl-7,8-dihydropteridine + ATP → 2-Amino-4-hydroxy-6-hydroxymethyl-7,8-dihydropteridine diphosphate + AMP + H+ | cytosol | - | g.2212.peg.1461 | -
DHNPA2: dihydroneopterin aldolase | Dihydroneopterin → 6-hydroxymethyl dihydropterin + glycolaldehyde | cytosol | - | 548476.3.peg.2272 | -
HPPK2: 6-hydroxymethyl-dihydropterin pyrophosphokinase | 6-hydroxymethyl dihydropterin + ATP → 6-hydroxymethyl-dihydropterin pyrophosphate + AMP + H+ | cytosol | 2.7.6.3 | 548476.3.peg.2271 | -
FTHFCL: 5-Formethyltetrahydrofolate Cyclo-Ligase | 5-formyltetrahydrofolate(2-) + ATP → ADP + 5,10-Methenyltetrahydrofolate + phosphate | cytosol | 6.3.3.2 | g.2212.peg.2220 | -
r0120: GTP 7, 8-8, 9-Dihydrolase | GTP + H2O → Formamidopyrimidine nucleoside triphosphate | cytosol | 3.5.4.16 | g.2212.peg.1178 | -
r0775: Formamidopyrimidine Nucleoside Triphosphate 7, 8-8, 9-Dihydrolase | Formamidopyrimidine nucleoside triphosphate + H2O → 2,5-Diaminopyrimidine nucleoside triphosphate + Formate + H+ | cytosol | 3.5.4.16 | g.2212.peg.1178 | -
r0777: GTP 7, 8-8, 9-Dihydrolase | 2,5-Diaminopyrimidine nucleoside triphosphate → 2,5-Diamino-6-(5-triphosphoryl-3,4-trihydroxy-2-oxopentyl)- amino-4-oxopyrimidine | cytosol | 3.5.4.16 | g.2212.peg.1178 | -
r0708: 2-Amino-4-Hydroxy-6- (Erythro-1, 2, 3-Trihydroxypropyl) Dihydropteridine Triphosphate 7, 8-8, 9-Dihydrolase | 7,8-dihydroneopterin 3-triphosphate(4-) + H2O → 2,5-Diamino-6-(5-triphosphoryl-3,4-trihydroxy-2-oxopentyl)- amino-4-oxopyrimidine | cytosol | 3.5.4.16 | g.2212.peg.1178 | -

Genes: 548476.3.peg.2286, g.2212.peg.770, g.2212.peg.2046, 548476.3.peg.820, 548476.3.peg.1918, g.2212.peg.1402, 548476.3.peg.2272, g.2212.peg.1067, 548476.3.peg.2273, g.2212.peg.2166, g.2212.peg.1175, g.2212.peg.2220, g.2212.peg.289, g.2212.peg.943, g.2212.peg.1461, 548476.3.peg.2271, g.2212.peg.1773, g.2212.peg.2323, g.2212.peg.1178